A KEGG organism pathway
Organism: Alteromonas sp. CI.11.F.A3 (Prokaryotes > Bacteria > other Gammaproteobacteria > Alteromonas)
Projected from a reference pathway through KEGG orthologs, so not all of it need apply to this organism.
Only part of this genome's gene assignments is listed here.

## Reactions
Thiamin monophosphate => Thiamin diphosphate. ATP + Thiamin monophosphate <=> ADP + Thiamin diphosphate (R00617, EC 2.7.4.16). Catalysed by thiamine-monophosphate kinase: thiL (R1T43_07620).

The pathway described above: Thiamine metabolism - Alteromonas sp. CI.11.F.A3
KEGG pathway altf00730
Class: Metabolism > Metabolism of cofactors and vitamins
